One subsystem of Carboxydothermus_hydrogenoformans_Z-2901_SEED_model (yw595/SEED), a genome-scale metabolic model of Carboxydothermus hydrogenoformans: 4 reactions and 3 genes.

reaction | equation | compartment | EC | gene rule | PMID
ATP:L-glutamate 5-phosphotransferase | ATP + L-Glutamate + H+ <=> ADP + L-Glutamyl 5-phosphate | cytosol | 2.7.2.11 | peg.597 | -
L-Glutamate-5-semialdehyde:NADP+ 5-oxidoreductase (phosphorylationg) | NADPH + L-Glutamyl 5-phosphate => NADP + Phosphate + L-Glutamate5-semialdehyde | cytosol | 1.2.1.41 | peg.599 | -
L-Proline:NAD+ 5-oxidoreductase | NAD + L-Proline <=> NADH + H+ + 1-Pyrroline-5-carboxylate | cytosol | 1.5.1.2 | peg.1773 | -
L-Proline:NADP+ 5-oxidoreductase | NADP + L-Proline <=> NADPH + H+ + 1-Pyrroline-5-carboxylate | cytosol | 1.5.1.2 | peg.1773 | -

Genes: peg.597, peg.1773, peg.599

Subsystem: Proline Synthesis